glyoxylate assimilation in Klebsiella pneumoniae subsp. pneumoniae HS11286
Subsystem of Klebsiella_pneumoniae_subsp._pneumoniae_HS11286_Metacyc (JunGeng/Microbiota-D3), a genome-scale metabolic model of Klebsiella pneumoniae subsp. pneumoniae HS11286. It holds 5 reactions and 7 genes.

1. carbonic anhydrase;carbonate dehydratase;beta-carbonic anhydrase, EC 4.2.1.1
   hydrogencarbonate + H+ ⇌ CO2 + H2O  (system)
   Genes: KPHS_29950
   Evidence: PMID 2433278

2. acrylyl-CoA reductase, EC 1.3.1.84
   acryloyl-CoA + NADPH + H+ → NADP+ + propanoyl-CoA  (system)
   Genes: KPHS_35000

3. malonic semialdehyde reductase;malonate semialdehyde reductase;3-hydroxypropionate:NADP+ oxidoreductase, EC 1.1.1.298
   3-oxopropanoate + NADPH + H+ → 3-hydroxypropanoate + NADP+  (system)
   Genes: KPHS_19090 or KPHS_25020

4. acetyl-CoA carboxyltransferase;acetyl-CoA carboxylase;acetyl-CoA carboxytransferase;acetyl/propionyl-coa carboxylase alpha chain;Biotin carboxylase;acetyl CoA carboxytransferase, EC 2.1.3.15
   acetyl-CoA + a [BCCP dimer]-N6-carboxybiotinyl-L-lysine → malonyl-CoA + a [BCCP dimer]-N6-biotinyl-L-lysine  (system)
   Genes: KPHS_09320 or KPHS_37750

5. biotin carboxylase;Biotin carboxylase, EC 6.3.4.14
   ATP + hydrogencarbonate + a [BCCP dimer]-N6-biotinyl-L-lysine → ADP + H+ + phosphate + a [BCCP dimer]-N6-carboxybiotinyl-L-lysine  (system)
   Genes: KPHS_47970